EMBL GEMs Streptomyces tsukubensis NRRL18488: Methionine Metabolism
Organism: Streptomyces tsukubensis NRRL18488
21 reactions and 14 genes.
The model file names no subsystems; reactions are grouped by the subsystem or pathway that their identifiers have in BiGG, VMH, KEGG or MetaCyc, so a group may be only a fragment of its pathway.

reaction | equation | compartment | EC | gene rule | PMID
Homoserine O trans acetylase | Acetyl-CoA + L-Homoserine ⇌ Coenzyme A + O Acetyl L homoserine | cytosol | 2.3.1.31 | WP_045852726.1 | -
O acetylhomoserine  thiol  lyase | Hydrogen sulfide + O Acetyl L homoserine → Acetate + H+ + L-Homocysteine | cytosol | 2.5.1.49 | B7R87_RS15760 | -
Adenosylhomocysteinase | S-Adenosyl-L-homocysteine + H2O ⇌ Adenosine + L-Homocysteine | cytosol | 3.3.1.1 | ahcY | -
Cystathionine beta synthase | L-Homocysteine + L-Serine → L-Cystathionine + H2O | cytosol | 4.2.1.22 | B7R87_RS11525 | -
Cystathionine g lyase | L-Cystathionine + H2O → 2-Oxobutanoate + L-Cysteine + Ammonium | cytosol | 4.4.1.1 | B7R87_RS15760 or B7R87_RS01690 | -
Metb1 | L-Cysteine + O Acetyl L homoserine → Acetate + L-Cystathionine + H+ | cytosol | 2.5.1.48 | B7R87_RS15760 | -
Cystathionine b-lyase | L-Cystathionine + H2O → L-Homocysteine + Ammonium + Pyruvate | cytosol | 4.4.1.8 | B7R87_RS31420 or B7R87_RS01690 | -
Homocysteine S-methyltransferase | S-Adenosyl-L-methionine + L-Homocysteine → S-Adenosyl-L-homocysteine + H+ + L-Methionine | cytosol | 2.1.1.10 | mmuM or B7R87_RS19095 | -
S-adenosylhomocysteine nucleosidase | S-Adenosyl-L-homocysteine + H2O → Adenine + S-Ribosyl-L-homocysteine | cytosol | 3.2.2.9 | B7R87_RS19275 | -
Cytosine 5 methyltransferase | S-Adenosyl-L-methionine + Cytosine ⇌ S-Adenosyl-L-homocysteine + H+ + 5-Methylcytosine | cytosol | 2.1.1.37 | - | -
Methionine adenosyltransferase | ATP + H2O + L-Methionine → S-Adenosyl-L-methionine + Phosphate + Diphosphate | cytosol | 2.5.1.6 | metK | -
Methionine g lyase | H2O + L-Methionine → 2-Oxobutanoate + Ammonium + Methanethiol | cytosol | 4.4.1.11 | B7R87_RS15760 or B7R87_RS01690 | -
Methionine oxidation (spontaneous) | Hydrogen peroxide + L-Methionine → H2O + L-Methionine Sulfoxide | cytosol | - | none (spontaneous) | -
L-methionine-S-oxide reductase | L-Methionine Sulfoxide + Reduced thioredoxin → H2O + L-Methionine + Oxidized thioredoxin | cytosol | 1.8.4.14 | (trxA and msrA) or (trxA and msrA) or (msrA and trxA) | -
Methionine oxidation 2 (spontaneous) | Hydrogen peroxide + L-Methionine → H2O + L-methionine-R-sulfoxide | cytosol | - | none (spontaneous) | -
L-methionine-R-sulfoxide reductase | L-methionine-R-sulfoxide + Reduced thioredoxin → H2O + L-Methionine + Oxidized thioredoxin | cytosol | 1.8.4.14 | msrB | -
Methionine synthase | 5-Methyltetrahydrofolate + L-Homocysteine → H+ + L-Methionine + 5,6,7,8-Tetrahydrofolate | cytosol | 2.1.1.13 | metH | -
O-succinylhomoserine lyase (L-cysteine) | L-Cysteine + O-Succinyl-L-homoserine → L-Cystathionine + H+ + Succinate | cytosol | 2.5.1.48 | B7R87_RS15760 or B7R87_RS01690 | -
Homoserine O-succinyltransferase | L-Homoserine + Succinyl-CoA → Coenzyme A + O-Succinyl-L-homoserine | cytosol | 2.3.1.46 | - | -
O-succinylhomoserine lyase (H2S) | Hydrogen sulfide + O-Succinyl-L-homoserine → H+ + L-Homocysteine + Succinate | cytosol | 2.5.1.48 | B7R87_RS15760 or B7R87_RS01690 | -
O succinylhomoserine lyase  elimination   reversible | H2O + O-Succinyl-L-homoserine → 2-Oxobutanoate + H+ + Ammonium + Succinate | cytosol | 4.2.99.9 | B7R87_RS15760 or B7R87_RS01690 | -